# Nucleotide metabolism - Serratia fonticola GS2
KEGG pathway sfg01232
Organism: Serratia fonticola GS2 (Prokaryotes > Bacteria > Enterobacteria > Serratia)
Projected from a reference pathway through KEGG orthologs, so not all of it need apply to this organism.
Class: Pathway map

Deoxyribonucleotide biosynthesis, ADP/GDP/CDP/UDP => dATP/dGTP/dCTP/dUTP (module M00053, complete in this genome):
(1) ADP => dADP. dADP + Thioredoxin disulfide + H2O <=> Thioredoxin + ADP (R02017, EC 1.17.4.1). Catalysed by ribonucleoside-diphosphate reductase alpha chain: AV650_21110, AV650_24125; ribonucleoside-diphosphate reductase beta chain: AV650_21115, AV650_24130.
(2) dADP <=> dATP. ATP + dADP <=> ADP + dATP (R01137, EC 2.7.4.6). Catalysed by nucleoside-diphosphate kinase: AV650_23465.
(3) New starting compound: GDP => dGDP. dGDP + Thioredoxin disulfide + H2O <=> GDP + Thioredoxin (R02019, EC 1.17.4.1). Catalysed by ribonucleoside-diphosphate reductase alpha chain: AV650_21110, AV650_24125; ribonucleoside-diphosphate reductase beta chain: AV650_21115, AV650_24130.
(4) dGDP <=> dGTP. ATP + dGDP <=> ADP + dGTP (R01857, EC 2.7.4.6). Catalysed by nucleoside-diphosphate kinase: AV650_23465.
(5) New starting compound: CDP => dCDP. dCDP + Thioredoxin disulfide + H2O <=> Thioredoxin + CDP (R02024, EC 1.17.4.1). Catalysed by ribonucleoside-diphosphate reductase alpha chain: AV650_21110, AV650_24125; ribonucleoside-diphosphate reductase beta chain: AV650_21115, AV650_24130.
(6) dCDP <=> dCTP. ATP + dCDP <=> ADP + dCTP (R02326, EC 2.7.4.6). Catalysed by nucleoside-diphosphate kinase: AV650_23465.
(7) New starting compound: UDP <=> dUDP. dUDP + Thioredoxin disulfide + H2O <=> Thioredoxin + UDP (R02018, EC 1.17.4.1). Catalysed by ribonucleoside-diphosphate reductase alpha chain: AV650_21110, AV650_24125; ribonucleoside-diphosphate reductase beta chain: AV650_21115, AV650_24130.
(8) dUDP <=> dUTP. ATP + dUDP <=> ADP + dUTP (R02331, EC 2.7.4.6). Catalysed by nucleoside-diphosphate kinase: AV650_23465.

Pyrimidine deoxyribonucleotide biosynthesis, UDP => dTTP (module M00938, complete in this genome):
(1) UDP <=> dUDP. Reaction R02018 (AV650_21110, AV650_24125, AV650_21115, AV650_24130), as in step 7 of module M00053.
(2) dUDP <=> dUTP. Reaction R02331 (AV650_23465), as in step 8 of module M00053.
(3) dUTP => dUMP. dUTP + H2O <=> dUMP + Diphosphate (R02100, EC 3.6.1.23). Catalysed by dUTP diphosphatase: AV650_03475.
(4) dUMP => dTMP. dUMP + 5,10-Methylenetetrahydrofolate <=> Dihydrofolate + dTMP (R02101, EC 2.1.1.45). Catalysed by thymidylate synthase: AV650_24710.
(5) dTMP => dTDP. ATP + dTMP <=> ADP + dTDP (R02094, EC 2.7.4.9). Catalysed by dTMP kinase: AV650_14670.
(6) dTDP <=> dTTP. ATP + dTDP <=> ADP + dTTP (R02093, EC 2.7.4.6). Catalysed by nucleoside-diphosphate kinase: AV650_23465.

Guanine ribonucleotide biosynthesis, IMP => GDP,GTP (module M00050, complete in this genome):
(1) IMP => Xanthosine 5'-phosphate. IMP + NAD+ + H2O <=> Xanthosine 5'-phosphate + NADH + H+ (R01130, EC 1.1.1.205). Catalysed by IMP dehydrogenase: AV650_23390.
(2) Xanthosine 5'-phosphate => GMP. ATP + Xanthosine 5'-phosphate + Ammonia <=> AMP + Diphosphate + GMP (R01230, EC 6.3.5.2). Catalysed by GMP synthase (glutamine-hydrolysing): guaA (AV650_23385), AV650_26840. Alternatively: ATP + Xanthosine 5'-phosphate + L-Glutamine + H2O <=> AMP + Diphosphate + GMP + L-Glutamate (R01231, EC 6.3.5.2). Catalysed by GMP synthase (glutamine-hydrolysing): guaA, AV650_26840.
(3) GMP <=> GDP. ATP + GMP <=> ADP + GDP (R00332, EC 2.7.4.8). Catalysed by guanylate kinase: AV650_03360.
(4) GDP <=> GTP. ATP + GDP <=> ADP + GTP (R00330, EC 2.7.4.6). Catalysed by nucleoside-diphosphate kinase: AV650_23465.

Pyrimidine ribonucleotide biosynthesis, UMP => UDP/UTP,CDP/CTP (module M00052, complete in this genome):
(1) UMP <=> UDP. ATP + UMP <=> ADP + UDP (R00158, EC 2.7.4.22). Catalysed by uridylate kinase: AV650_24495.
(2) UDP <=> UTP. ATP + UDP <=> ADP + UTP (R00156, EC 2.7.4.6). Catalysed by nucleoside-diphosphate kinase: AV650_23465.
(3) UTP => CTP. ATP + UTP + Ammonia <=> ADP + Orthophosphate + CTP (R00571, EC 6.3.4.2). Catalysed by CTP synthase: pyrG (AV650_07925). Alternatively: ATP + UTP + L-Glutamine + H2O <=> ADP + Orthophosphate + CTP + L-Glutamate (R00573, EC 6.3.4.2). Catalysed by CTP synthase: pyrG.
(4) CTP <=> CDP. ATP + CDP <=> ADP + CTP (R00570, EC 2.7.4.6). Catalysed by nucleoside-diphosphate kinase: AV650_23465.

Adenine ribonucleotide degradation, AMP => Urate (module M00958, complete in this genome):
(1) AMP => IMP. Reaction R00181. No gene is listed for this step.
(2) IMP => Inosine. IMP + H2O <=> Inosine + Orthophosphate (R01126, EC 3.1.3.5, 3.1.3.-). Catalysed by 5'-nucleotidase: AV650_10985; 5'/3'-nucleotidase: surE (AV650_08120); 5'-nucleotidase / UDP-sugar diphosphatase: ushA (AV650_10100); GMP/IMP 5'-nucleotidase: AV650_04700.
(3) From the substrate of step 1: AMP => Adenosine. AMP + H2O <=> Adenosine + Orthophosphate (R00183, EC 3.1.3.5). Catalysed by 5'-nucleotidase: AV650_10985; 5'/3'-nucleotidase: surE; 5'-nucleotidase / UDP-sugar diphosphatase: ushA.
(4) Adenosine => Inosine. Adenosine + H2O <=> Inosine + Ammonia (R01560, EC 3.5.4.4). Catalysed by adenosine deaminase: AV650_16290; purine-nucleoside/S-methyl-5'-thioadenosine phosphorylase / adenosine deaminase: AV650_08770.
(5) Inosine <=> Hypoxanthine. Inosine + Orthophosphate <=> Hypoxanthine + alpha-D-Ribose 1-phosphate (R01863, EC 2.4.2.1). Catalysed by purine-nucleoside phosphorylase: AV650_26275; purine-nucleoside phosphorylase: deoD (AV650_06895); purine-nucleoside/S-methyl-5'-thioadenosine phosphorylase / adenosine deaminase: AV650_08770; purine/pyrimidine-nucleoside phosphorylase: AV650_09580.
(6) Hypoxanthine => Xanthine. Hypoxanthine + NAD+ + H2O <=> Xanthine + NADH + H+ (R01768, EC 1.17.1.4). Catalysed by xanthine dehydrogenase molybdenum-binding subunit: AV650_14000; xanthine dehydrogenase FAD-binding subunit: AV650_13995; xanthine dehydrogenase iron-sulfur-binding subunit: AV650_13990.
(7) Xanthine => Urate. Xanthine + NAD+ + H2O <=> Urate + NADH + H+ (R02103, EC 1.17.1.4). Catalysed by xanthine dehydrogenase molybdenum-binding subunit: AV650_14000; xanthine dehydrogenase FAD-binding subunit: AV650_13995; xanthine dehydrogenase iron-sulfur-binding subunit: AV650_13990.

Adenine ribonucleotide biosynthesis, IMP => ADP,ATP (module M00049, complete in this genome):
(1) IMP => N6-(1,2-Dicarboxyethyl)-AMP. GTP + IMP + L-Aspartate <=> GDP + Orthophosphate + N6-(1,2-Dicarboxyethyl)-AMP (R01135, EC 6.3.4.4). Catalysed by adenylosuccinate synthase: AV650_05660.
(2) N6-(1,2-Dicarboxyethyl)-AMP => AMP. N6-(1,2-Dicarboxyethyl)-AMP <=> Fumarate + AMP (R01083, EC 4.3.2.2). Catalysed by adenylosuccinate lyase: AV650_04295.
(3) AMP <=> ADP. ATP + AMP <=> 2 ADP (R00127, EC 2.7.4.3). Catalysed by adenylate kinase: adk (AV650_10065).
(4) ADP <=> ATP. ATP + NDP <=> ADP + Nucleoside triphosphate (R00331, EC 2.7.4.6). Catalysed by nucleoside-diphosphate kinase: AV650_23465.

Guanine ribonucleotide degradation, GMP => Urate (module M00959, complete in this genome):
(1) GMP => Guanosine. GMP + H2O <=> Guanosine + Orthophosphate (R01227, EC 3.1.3.5, 3.1.3.-). Catalysed by 5'-nucleotidase: AV650_10985; 5'/3'-nucleotidase: surE; 5'-nucleotidase / UDP-sugar diphosphatase: ushA; GMP/IMP 5'-nucleotidase: AV650_04700.
(2) Guanosine <=> Guanine. Guanosine + Orthophosphate <=> Guanine + alpha-D-Ribose 1-phosphate (R02147, EC 2.4.2.1). Catalysed by purine-nucleoside phosphorylase: AV650_26275; purine-nucleoside phosphorylase: deoD; purine-nucleoside/S-methyl-5'-thioadenosine phosphorylase / adenosine deaminase: AV650_08770; purine/pyrimidine-nucleoside phosphorylase: AV650_09580.
(3) Guanine => Xanthine. Guanine + H2O <=> Xanthine + Ammonia (R01676, EC 3.5.4.3). Catalysed by guanine deaminase: AV650_13975.
(4) Xanthine => Urate. Reaction R02103 (AV650_14000, AV650_13995, AV650_13990), as in step 7 of module M00958.

Further reactions:
- AMP => Adenine. AMP + H2O <=> Adenine + D-Ribose 5-phosphate (R00182, EC 3.2.2.4). Catalysed by AMP nucleosidase: AV650_20070; pyrimidine/purine-5'-nucleotide nucleosidase: AV650_24595.
- Adenine <=> AMP. AMP + Diphosphate <=> Adenine + 5-Phospho-alpha-D-ribose 1-diphosphate (R00190, EC 2.4.2.7). Catalysed by adenine phosphoribosyltransferase: AV650_10035.
- Adenine => Hypoxanthine. Adenine + H2O <=> Hypoxanthine + Ammonia (R01244, EC 3.5.4.2). Catalysed by adenine deaminase: AV650_09950.
- Hypoxanthine => IMP. IMP + Diphosphate <=> Hypoxanthine + 5-Phospho-alpha-D-ribose 1-diphosphate (R01132, EC 2.4.2.8). Catalysed by hypoxanthine phosphoribosyltransferase: AV650_25510.
- GMP => IMP. IMP + Ammonia + NADP+ <=> GMP + NADPH + H+ (R01134, EC 1.7.1.7). Catalysed by GMP reductase: AV650_07690.
- dGTP => Deoxyguanosine. dGTP + H2O <=> Deoxyguanosine + Triphosphate (R01856, EC 3.1.5.1). Catalysed by dGTPase: AV650_07865.
- dGMP => Deoxyguanosine. dGMP + H2O <=> Deoxyguanosine + Orthophosphate (R01968, EC 3.1.3.5, 3.1.3.89). Catalysed by 5'-nucleotidase: AV650_10985; 5'/3'-nucleotidase: surE; 5'-deoxynucleotidase: AV650_21335; 5'-nucleotidase / UDP-sugar diphosphatase: ushA.
- Deoxyguanosine <=> Guanine. Deoxyguanosine + Orthophosphate <=> Guanine + 2-Deoxy-D-ribose 1-phosphate (R01969, EC 2.4.2.1). Catalysed by purine-nucleoside phosphorylase: AV650_26275; purine-nucleoside phosphorylase: deoD.
- Guanine => GMP. GMP + Diphosphate <=> Guanine + 5-Phospho-alpha-D-ribose 1-diphosphate (R01229, EC 2.4.2.22, 2.4.2.8). Catalysed by hypoxanthine phosphoribosyltransferase: AV650_25510; xanthine phosphoribosyltransferase: AV650_09170.
- dGMP <=> dGDP. ATP + dGMP <=> ADP + dGDP (R02090, EC 2.7.4.8). Catalysed by guanylate kinase: AV650_03360.
- CMP => Cytosine. CMP + H2O <=> Cytosine + D-Ribose 5-phosphate (R00510, EC 3.2.2.10). Catalysed by pyrimidine/purine-5'-nucleotide nucleosidase: AV650_24595.
- Cytosine => Uracil. Cytosine + H2O <=> Uracil + Ammonia (R00974, EC 3.5.4.1). Catalysed by cytosine/creatinine deaminase: AV650_04805.
- UMP => Uridine. UMP + H2O <=> Uridine + Orthophosphate (R00963, EC 3.1.3.5). Catalysed by 5'-nucleotidase: AV650_10985; 5'/3'-nucleotidase: surE; 5'-nucleotidase / UDP-sugar diphosphatase: ushA.
- Uridine => UMP. ATP + Uridine <=> ADP + UMP (R00964, EC 2.7.1.48). Catalysed by uridine kinase: AV650_12590.
- UMP => Uracil. UMP + H2O <=> Uracil + D-Ribose 5-phosphate (R12955, EC 3.2.2.10). Catalysed by pyrimidine/purine-5'-nucleotide nucleosidase: AV650_24595.
- Uridine => UMP. GTP + Uridine <=> GDP + UMP (R00968, EC 2.7.1.48). Catalysed by uridine kinase: AV650_12590.
- Uridine => Uracil. Uridine + H2O <=> Uracil + D-Ribose (R01080, EC 3.2.2.3). Catalysed by pyrimidine-specific ribonucleoside hydrolase: AV650_10885; non-specific riboncleoside hydrolase: AV650_03985; inosine/uridine nucleosidase: rihB (AV650_00420), rihB (AV650_27260).
- Uridine <=> Uracil. Uridine + Orthophosphate <=> Uracil + alpha-D-Ribose 1-phosphate (R01876, EC 2.4.2.2, 2.4.2.3). Catalysed by pyrimidine-nucleoside phosphorylase: deoA (AV650_25890); uridine phosphorylase: AV650_01315, AV650_10770; purine/pyrimidine-nucleoside phosphorylase: AV650_09580.
- CMP => Cytidine. CMP + H2O <=> Cytidine + Orthophosphate (R00511, EC 3.1.3.5). Catalysed by 5'-nucleotidase: AV650_10985; 5'/3'-nucleotidase: surE; 5'-nucleotidase / UDP-sugar diphosphatase: ushA.
- Cytidine => CMP. ATP + Cytidine <=> ADP + CMP (R00513, EC 2.7.1.48). Catalysed by uridine kinase: AV650_12590.
- CMP <=> CDP. ATP + CMP <=> ADP + CDP (R00512, EC 2.7.4.25). Catalysed by CMP/dCMP kinase: AV650_13275.
- Cytidine => CMP. GTP + Cytidine <=> GDP + CMP (R00517, EC 2.7.1.48). Catalysed by uridine kinase: AV650_12590.
- Cytidine => Uridine. Cytidine + H2O <=> Uridine + Ammonia (R01878, EC 3.5.4.5). Catalysed by cytidine deaminase: AV650_12535.
- Cytidine => Cytosine. Cytidine + H2O <=> Cytosine + D-Ribose (R02137, EC 3.2.2.8). Catalysed by pyrimidine-specific ribonucleoside hydrolase: AV650_10885; non-specific riboncleoside hydrolase: AV650_03985.
- Cytidine <=> Cytosine. Cytidine + Orthophosphate <=> Cytosine + alpha-D-Ribose 1-phosphate (R02296, EC 2.4.2.2). Catalysed by pyrimidine-nucleoside phosphorylase: deoA; purine/pyrimidine-nucleoside phosphorylase: AV650_09580.
- dCTP => dCMP. dCTP + H2O <=> dCMP + Diphosphate (R01668, EC 3.6.1.65). Catalysed by (d)CTP diphosphatase: AV650_18140.
- dUMP => dUDP. ATP + dUMP <=> ADP + dUDP (R02098, EC 2.7.4.9). Catalysed by dTMP kinase: AV650_14670.
- dUMP => Deoxyuridine. dUMP + H2O <=> Deoxyuridine + Orthophosphate (R02102, EC 3.1.3.5, 3.1.3.89). Catalysed by 5'-nucleotidase: AV650_10985; 5'/3'-nucleotidase: surE; 5'-deoxynucleotidase: AV650_21335; 5'-nucleotidase / UDP-sugar diphosphatase: ushA.
- Deoxyuridine => dUMP. ATP + Deoxyuridine <=> ADP + dUMP (R02099, EC 2.7.1.21). Catalysed by thymidine kinase: AV650_18080.
- dCMP => Deoxycytidine. dCMP + H2O <=> Deoxycytidine + Orthophosphate (R01664, EC 3.1.3.5, 3.1.3.89). Catalysed by 5'-nucleotidase: AV650_10985; 5'/3'-nucleotidase: surE; 5'-deoxynucleotidase: AV650_21335; 5'-nucleotidase / UDP-sugar diphosphatase: ushA.
- dCMP <=> dCDP. ATP + dCMP <=> ADP + dCDP (R01665, EC 2.7.4.25). Catalysed by CMP/dCMP kinase: AV650_13275.
- Deoxycytidine => Deoxyuridine. Deoxycytidine + H2O <=> Deoxyuridine + Ammonia (R02485, EC 3.5.4.5). Catalysed by cytidine deaminase: AV650_12535.
- dCTP => dUTP. dCTP + H2O <=> dUTP + Ammonia (R02325, EC 3.5.4.13). Catalysed by dCTP deaminase: AV650_12595.
- dTMP => Thymidine. dTMP + H2O <=> Thymidine + Orthophosphate (R01569, EC 3.1.3.5, 3.1.3.89). Catalysed by 5'-nucleotidase: AV650_10985; 5'/3'-nucleotidase: surE; 5'-deoxynucleotidase: AV650_21335; 5'-nucleotidase / UDP-sugar diphosphatase: ushA.
- Thymidine => dTMP. ATP + Thymidine <=> ADP + dTMP (R01567, EC 2.7.1.21). Catalysed by thymidine kinase: AV650_18080.
- dTMP => Thymine. dTMP + H2O <=> Thymine + 2-Deoxy-D-ribose 1-phosphate (R12956, EC 3.2.2.10). Catalysed by pyrimidine/purine-5'-nucleotide nucleosidase: AV650_24595.
- Thymidine <=> Thymine. Thymidine + Orthophosphate <=> Thymine + 2-Deoxy-D-ribose 1-phosphate (R01570, EC 2.4.2.2, 2.4.2.4). Catalysed by pyrimidine-nucleoside phosphorylase: deoA; thymidine phosphorylase: AV650_06885; purine/pyrimidine-nucleoside phosphorylase: AV650_09580.
- dTTP => dTMP. dTTP + H2O <=> dTMP + Diphosphate (R11323, EC 3.6.1.9, 3.6.1.-). Catalysed by nucleoside triphosphate diphosphatase: mazG (AV650_07920); nucleoside triphosphate pyrophosphatase: AV650_00510, AV650_27350.
- Inosine <=> IMP. ATP + Inosine <=> ADP + IMP (R01131, EC 2.7.1.73). Catalysed by inosine kinase: AV650_10085.
- Inosine => Hypoxanthine. Inosine + H2O <=> Hypoxanthine + D-Ribose (R01770, EC 3.2.2.2). Catalysed by inosine/uridine nucleosidase: rihB.
- Adenosine <=> Adenine. Adenosine + Orthophosphate <=> Adenine + alpha-D-Ribose 1-phosphate (R01561, EC 2.4.2.1). Catalysed by purine-nucleoside phosphorylase: AV650_26275; purine-nucleoside phosphorylase: deoD; purine-nucleoside/S-methyl-5'-thioadenosine phosphorylase / adenosine deaminase: AV650_08770; purine/pyrimidine-nucleoside phosphorylase: AV650_09580.
- Xanthine => Xanthosine 5'-phosphate. Xanthosine 5'-phosphate + Diphosphate <=> Xanthine + 5-Phospho-alpha-D-ribose 1-diphosphate (R02142, EC 2.4.2.22, 2.4.2.8). Catalysed by hypoxanthine phosphoribosyltransferase: AV650_25510; xanthine phosphoribosyltransferase: AV650_09170.
- Xanthosine 5'-phosphate => Xanthosine. Xanthosine 5'-phosphate + H2O <=> Xanthosine + Orthophosphate (R02719, EC 3.1.3.5). Catalysed by 5'-nucleotidase: AV650_10985; 5'/3'-nucleotidase: surE; 5'-nucleotidase / UDP-sugar diphosphatase: ushA.
- Xanthosine <=> Xanthine. Xanthosine + Orthophosphate <=> Xanthine + alpha-D-Ribose 1-phosphate (R02297, EC 2.4.2.1). Catalysed by purine-nucleoside phosphorylase: AV650_26275; purine-nucleoside phosphorylase: deoD; purine/pyrimidine-nucleoside phosphorylase: AV650_09580.
- ATP => AMP. ATP + H2O <=> AMP + Diphosphate (R00087, EC 3.6.1.9). Catalysed by nucleoside triphosphate diphosphatase: mazG.
- ATP => dATP. ATP + Formate <=> dATP + CO2 + H2O (R11634, EC 1.1.98.6). Catalysed by ribonucleoside-triphosphate reductase (formate): AV650_06160.
- GTP => GMP. GTP + H2O <=> GMP + Diphosphate (R00426, EC 3.6.1.9). Catalysed by nucleoside triphosphate diphosphatase: mazG.
- GTP => dGTP. GTP + Formate <=> dGTP + CO2 + H2O (R11633, EC 1.1.98.6). Catalysed by ribonucleoside-triphosphate reductase (formate): AV650_06160.
- UTP => UMP. UTP + H2O <=> UMP + Diphosphate (R00662, EC 3.6.1.9, 3.6.1.-). Catalysed by nucleoside triphosphate diphosphatase: mazG; nucleoside triphosphate pyrophosphatase: AV650_00510, AV650_27350; UTP pyrophosphatase: AV650_26830.
- UTP => dUTP. UTP + Formate <=> dUTP + CO2 + H2O (R11635, EC 1.1.98.6). Catalysed by ribonucleoside-triphosphate reductase (formate): AV650_06160.
- CTP => CMP. CTP + H2O <=> CMP + Diphosphate (R00515, EC 3.6.1.65, 3.6.1.9, 3.6.1.-). Catalysed by nucleoside triphosphate diphosphatase: mazG; nucleoside triphosphate pyrophosphatase: AV650_00510, AV650_27350; (d)CTP diphosphatase: AV650_18140.
- CTP => dCTP. CTP + Formate <=> dCTP + CO2 + H2O (R11636, EC 1.1.98.6). Catalysed by ribonucleoside-triphosphate reductase (formate): AV650_06160.
- Guanosine <=> GMP. ATP + Guanosine <=> ADP + GMP (R01228, EC 2.7.1.73). Catalysed by inosine kinase: AV650_10085.
- XTP => Xanthosine 5'-phosphate. XTP + H2O <=> Xanthosine 5'-phosphate + Diphosphate (R02720, EC 3.6.1.66). Catalysed by XTP/dITP diphosphohydrolase: AV650_25830.
- dIDP <=> dITP. ATP + dIDP <=> ADP + dITP (R03530, EC 2.7.4.6). Catalysed by nucleoside-diphosphate kinase: AV650_23465.
- dITP => 2'-Deoxyinosine 5'-phosphate. dITP + H2O <=> 2'-Deoxyinosine 5'-phosphate + Diphosphate (R03531, EC 3.6.1.66). Catalysed by XTP/dITP diphosphohydrolase: AV650_25830.
- 2'-Deoxyinosine 5'-phosphate => Deoxyinosine. 2'-Deoxyinosine 5'-phosphate + H2O <=> Deoxyinosine + Orthophosphate (R12958, EC 3.1.3.5, 3.1.3.89). Catalysed by 5'-nucleotidase: AV650_10985; 5'/3'-nucleotidase: surE; 5'-deoxynucleotidase: AV650_21335; 5'-nucleotidase / UDP-sugar diphosphatase: ushA.
- Deoxyinosine <=> Hypoxanthine. Deoxyinosine + Orthophosphate <=> Hypoxanthine + 2-Deoxy-D-ribose 1-phosphate (R02748, EC 2.4.2.1). Catalysed by purine-nucleoside phosphorylase: AV650_26275; purine-nucleoside phosphorylase: deoD.
- XTP => XDP. XTP + H2O <=> XDP + Orthophosphate (R12589, EC 3.6.1.73). Catalysed by inosine/xanthosine triphosphatase: yjjX (AV650_07240).
- ITP => IDP. ITP + H2O <=> IDP + Orthophosphate (R00719, EC 3.6.1.73). Catalysed by inosine/xanthosine triphosphatase: yjjX.
- IDP <=> ITP. ATP + IDP <=> ADP + ITP (R00722, EC 2.7.4.6). Catalysed by nucleoside-diphosphate kinase: AV650_23465.
- dAMP <=> dADP. ATP + dAMP <=> ADP + dADP (R01547, EC 2.7.4.3). Catalysed by adenylate kinase: adk.
- dAMP => Deoxyadenosine. dAMP + H2O <=> Deoxyadenosine + Orthophosphate (R02088, EC 3.1.3.5, 3.1.3.89). Catalysed by 5'-nucleotidase: AV650_10985; 5'/3'-nucleotidase: surE; 5'-deoxynucleotidase: AV650_21335; 5'-nucleotidase / UDP-sugar diphosphatase: ushA.
- Deoxyadenosine => Deoxyinosine. Deoxyadenosine + H2O <=> Deoxyinosine + Ammonia (R02556, EC 3.5.4.4). Catalysed by adenosine deaminase: AV650_16290.
- Deoxyadenosine <=> Adenine. Deoxyadenosine + Orthophosphate <=> Adenine + 2-Deoxy-D-ribose 1-phosphate (R02557, EC 2.4.2.1). Catalysed by purine-nucleoside phosphorylase: AV650_26275; purine-nucleoside phosphorylase: deoD.

Modules complete in this genome:
- Adenine ribonucleotide biosynthesis, IMP => ADP,ATP (M00049)
- Guanine ribonucleotide biosynthesis, IMP => GDP,GTP (M00050)
- Pyrimidine ribonucleotide biosynthesis, UMP => UDP/UTP,CDP/CTP (M00052)
- Deoxyribonucleotide biosynthesis, ADP/GDP/CDP/UDP => dATP/dGTP/dCTP/dUTP (M00053)
- Pyrimidine deoxyribonucleotide biosynthesis, UDP => dTTP (M00938)
- Guanine ribonucleotide degradation, GMP => Urate (M00959)
- Adenine ribonucleotide degradation, AMP => Urate (M00958)
